Organism: Rattus norvegicus
Category: Metabolic

Description
A triglyceride (TG, triacylglycerol, TAG, or triacylglyceride) is an ester derived from glycerol and three fatty acids. Triglycerides are the main constituents of body fat in humans and other animals, as well as vegetable fat. They are also present in the blood to enable the bidirectional transference of adipose fat and blood glucose from the liver, and are a major component of human skin oils (Wikipedia). De novo biosynthesis of triglycerides is also known as the phosphatidic acid pathway, and it is mainly associated with the liver and adipose tissue. All membrane-localized enzymes are coloured dark green in the image. First, dihydroxyacetone phosphate (or glycerone phosphate) from glycolysis is used by the cytosolic enzyme glycerol-3-phosphate dehydrogenase [NAD(+)] to synthesize sn-glycerol 3-phosphate. Second, the mitochondrial outer membrane enzyme glycerol-3-phosphate acyltransferase esterifies an acyl-group to the sn-1 position of sn-glycerol 3-phosphate to form 1-acyl-sn-glycerol 3-phosphate (lysophosphatidic acid or LPA). The next three steps are localized to the endoplasmic reticulum membrane. The enzyme 1-acyl-sn-glycerol-3-phosphate acyltransferase converts LPA into phosphatidic acid (1,2-diacyl-sn-glycerol 3-phosphate) by esterifying an acyl-group to the sn-2 position of the glycerol backbone. Next, magnesium-dependent phosphatidate phosphatase catalyzes the conversion of phosphatidic acid into diacylglycerol. Last, the enzyme diacylglycerol O-acyltransferase synthesizes triacylglycerol from diacylglycerol and a fatty acyl-CoA.

Steps
1. NADH + Dihydroxyacetone phosphate + Hydrogen Ion => NAD + Glycerol 3-phosphate; catalyst: Glycerol-3-phosphate dehydrogenase [NAD(+)], cytoplasmic (Gpd1l)
2. Octanoyl-CoA + Glycerol 3-phosphate => Coenzyme A + LPA(8:0/0:0); catalyst: Glycerol-3-phosphate acyltransferase 2, mitochondrial (Gpat2)
3. Transport: LPA(8:0/0:0) [Mitochondrial Outer Membrane] => LPA(8:0/0:0) [Endoplasmic Reticulum Membrane]
4. LPA(8:0/0:0) + Lauroyl-CoA => Coenzyme A + PA(8:0/12:0); catalyst: 1-acylglycerol-3-phosphate O-acyltransferase 1
5. PA(8:0/12:0) + Water => DG(8:0/12:0/0:0) + Phosphate; catalyst: Lipin 2
6. Isooctadecanoyl-CoA + DG(8:0/12:0/0:0) => Coenzyme A + TG(8:0/12:0/i-18:0); catalyst: Diacylglycerol O-acyltransferase (Dgat1)

Linked pathways
Glycolysis via Dihydroxyacetone phosphate

Proteins
Glycerol-3-phosphate dehydrogenase [NAD(+)] (Gpd1l, D3ZAP9); Glycerol-3-phosphate acyltransferase 2, mitochondrial (Gpat2, D3ZI76); 1-acylglycerol-3-phosphate O-acyltransferase 1; Lipin 2; Diacylglycerol O-acyltransferase 1 (Dgat1, Q9ERM3)

Metabolites
Coenzyme A; DG(8:0/12:0/0:0); Dihydroxyacetone phosphate; Glycerol 3-phosphate; Hydrogen Ion; Isooctadecanoyl-CoA; LPA(8:0/0:0); Lauroyl-CoA; NAD; NADH; Octanoyl-CoA; PA(8:0/12:0); Phosphate; TG(8:0/12:0/i-18:0); Water

Pathway: De Novo Triacylglycerol Biosynthesis TG(8:0/12:0/i-18:0) (SMP0106370, PW107411)